Chloroalkane and chloroalkene degradation - Allobosea sp. 685
KEGG pathway bose00625
Organism: Allobosea sp. 685 (Prokaryotes > Bacteria > Alphaproteobacteria > Allobosea)
The steps and any description are KEGG's general ones. This genome's genes are matched to them by orthology.
Only part of this genome's gene assignments is listed here.
Class: Metabolism > Xenobiotics biodegradation and metabolism

Reactions:
- Chloroacetaldehyde => Chloroacetic acid. Chloroacetaldehyde + NAD+ + H2O <=> Chloroacetic acid + NADH + H+ (R05286, EC 1.2.1.3). Catalysed by aldehyde dehydrogenase (NAD+): RMR04_27945, RMR04_28265.
- Chloroacetic acid => Glycolate. Chloroacetic acid + H2O <=> Glycolate + Hydrochloric acid (R05287, EC 3.8.1.2). Catalysed by 2-haloacid dehalogenase: RMR04_28260.
- trans-3-Chloroallyl aldehyde => trans-3-Chloroacrylic acid. trans-3-Chloroallyl aldehyde + H2O <=> trans-3-Chloroacrylic acid + 2 H+ (R05237, EC 1.2.1.3). Catalysed by aldehyde dehydrogenase (NAD+): RMR04_27945, RMR04_28265.
- cis-3-Chloroallyl aldehyde => cis-3-Chloroacrylic acid. cis-3-Chloroallyl aldehyde + H2O <=> cis-3-Chloroacrylic acid + 2 H+ (R05238, EC 1.2.1.3). Catalysed by aldehyde dehydrogenase (NAD+): RMR04_27945, RMR04_28265.
